One subsystem of BU_carveme_hom (zimmmermann-kogadeeva-group/GEMsembler), a genome-scale metabolic model of an organism or community that the file does not name: 28 reactions and 19 genes.
The model file names no subsystems; reactions are grouped by the subsystem or pathway that their identifiers have in BiGG, VMH, KEGG or MetaCyc, so a group may be only a fragment of its pathway.

1. Acetaldehyde reversible transport
   Acetaldehyde [extracellular space] ⇌ Acetaldehyde [cytosol]
   Genes: none (spontaneous)

2. Transport of N-Acetyl-L-Glutamate, Diffusion
   N-Acetyl-L-glutamate [cytosol] ⇌ N-Acetyl-L-glutamate [extracellular space]

3. N-acetylneuraminate proton symport
   N-Acetylneuraminate [extracellular space] + H+ [extracellular space] → N-Acetylneuraminate [cytosol] + H+ [cytosol]

4. L alanine reversible transport via proton symport
   L-Alanine [extracellular space] + H+ [extracellular space] → L-Alanine [cytosol] + H+ [cytosol]
   Genes: WP_005826443.1

5. Alanine-Sodium symporter
   L-Alanine [extracellular space] + Sodium [extracellular space] → L-Alanine [cytosol] + Sodium [cytosol]
   Genes: WP_005826443.1 or WP_005830073.1

6. L arganine reversible transport via proton symport
   L-Arginine [extracellular space] + H+ [extracellular space] → L-Arginine [cytosol] + H+ [cytosol]
   Genes: WP_005824251.1

7. CAATPS
   ATP [cytosol] + 2 Calcium [cytosol] + H2O [cytosol] → ADP [cytosol] + 2 Calcium [extracellular space] + H+ [extracellular space] + Phosphate [cytosol]
   Genes: WP_005830544.1

8. CO2 transporter via diffusion
   CO2 [extracellular space] ⇌ CO2 [cytosol]
   Genes: none (spontaneous)

9. Deoxyribose transport via ABC system
   ATP [cytosol] + Deoxyribose [extracellular space] + H2O [cytosol] → ADP [cytosol] + Deoxyribose [cytosol] + H+ [cytosol] + Phosphate [cytosol]
   Genes: WP_005824684.1 and WP_005837247.1

10. Ethanolamine transport via diffusion  extracellular
   Ethanolamine [extracellular space] ⇌ Ethanolamine [cytosol]

11. Iron  II  transport
   Fe2+ [extracellular space] → Fe2+ [cytosol]
   Genes: WP_005834540.1 or WP_009036622.1 or WP_034523299.1

12. Glycoaldehydye reversible transport
   Glycolaldehyde [extracellular space] ⇌ Glycolaldehyde [cytosol]

13. D-glucose transport in via proton symport
   D-Glucose [extracellular space] + H+ [extracellular space] → D-Glucose [cytosol] + H+ [cytosol]
   Genes: WP_005825389.1

14. Guanine transport
   Guanine [extracellular space] ⇌ Guanine [cytosol]
   Genes: WP_005827766.1

15. H2O transport via diffusion
   H2O [extracellular space] ⇌ H2O [cytosol]
   Genes: WP_005826581.1 (can also be spontaneous)

16. Potassium reversible transport  via proton symport
   H+ [extracellular space] + Potassium [extracellular space] → H+ [cytosol] + Potassium [cytosol]
   Genes: WP_005831720.1 or WP_005831722.1 or (WP_005831720.1 and WP_005831722.1)

17. Lactose transport via proton symport
   H+ [extracellular space] + Lactose [extracellular space] → H+ [cytosol] + Lactose [cytosol]

18. Sodium transport (uniport)
   Sodium [extracellular space] → Sodium [cytosol]
   Genes: WP_005826581.1

19. Sodium proton antiporter  HNA is 11
   H+ [extracellular space] + Sodium [cytosol] → H+ [cytosol] + Sodium [extracellular space]
   Genes: WP_005828276.1 or WP_005835906.1

20. Nicotinamide acid uptake
   Nicotinamide [extracellular space] ⇌ Nicotinamide [cytosol]

21. Ammonia reversible transport
   Ammonium [extracellular space] ⇌ Ammonium [cytosol]
   Genes: WP_005827546.1

22. NO transport (diffusion)
   Nitric oxide [extracellular space] ⇌ Nitric oxide [cytosol]

23. Phenylacetaldehyde transport  extracellular
   Phenylacetaldehyde [cytosol] ⇌ Phenylacetaldehyde [extracellular space]

24. Phosphate reversible transport via symport
   H+ [extracellular space] + Phosphate [extracellular space] → H+ [cytosol] + Phosphate [cytosol]
   Genes: WP_005828041.1 or WP_034522753.1

25. Spermidine transport in via proton antiport
   H+ [extracellular space] + Spermidine [cytosol] → H+ [cytosol] + Spermidine [extracellular space]

26. Thymine reversible transport via facilated diffusion
   Thymine [extracellular space] ⇌ Thymine [cytosol]
   Genes: WP_005827766.1

27. Uracil transport via facilated diffusion
   Uracil [extracellular space] ⇌ Uracil [cytosol]
   Genes: WP_005827766.1

28. Urea transport via facilitate diffusion
   Urea [extracellular space] ⇌ Urea [cytosol]
   Genes: WP_005826581.1

Subsystem: Transport, extracellular